One subsystem of AGORA2 Campylobacter coli 1148, a genome-scale metabolic model of Campylobacter coli 1148, version 2.01: 11 reactions and 11 genes.

1. 3,4-Dihydroxy-2-butanone-4-phosphate synthase, EC 4.1.99.12
   D-ribulose 5-phosphate(2-) → 3,4-dihydroxy-2-butanone 4-phosphate + Formate + H+  (cytosol)
   Genes: 887292.3.1340_6.peg
   MetaNetX MNXR26412

2. riboflavin synthase, EC 2.5.1.9
   4-(1-D-Ribitylamino)-5-aminouracil + 3,4-dihydroxy-2-butanone 4-phosphate → 6,7-Dimethyl-8-(1-D-ribityl)lumazine + 2 H2O + phosphate  (cytosol)
   Genes: 887292.3.129_8.peg
   MetaNetX MNXR82301

3. riboflavin synthase, EC 2.5.1.9
   2 6,7-Dimethyl-8-(1-D-ribityl)lumazine → 4-(1-D-Ribitylamino)-5-aminouracil + Riboflavin  (cytosol)
   Genes: 887292.3.1124_10.peg
   MetaNetX MNXR84099

4. Riboflavin Kinase, EC 2.7.1.26
   ATP + Riboflavin → ADP + FMN + H+  (cytosol)
   Genes: 887292.3.1210_17_19.peg
   KEGG R00549; MetaNetX MNXR103429

5. FMN Adenylyltransferase, EC 2.7.7.2
   ATP + FMN + H+ → FAD + Diphosphate  (cytosol)
   Genes: 887292.3.1210_17_19.peg
   Rhea 17240; KEGG R00161; MetaNetX MNXR95501

6. diaminohydroxyphosphoribosylaminopryrimidine deaminase (25drapp), EC 3.5.4.26
   2,5-Diamino-6-(ribosylamino)-4-(3H)-pyrimidinone 5-phosphate + H2O + H+ → 5-Amino-6-(5-phosphoribosylamino)uracil + Ammonium  (cytosol)
   Genes: 887292.3."1025_2_5.peg or 887292.3.1359_4".peg

7. 5-amino-6-(5-phosphoribosylamino)uracil reductase, EC 1.1.1.193
   5-Amino-6-(5-phosphoribosylamino)uracil + H+ + NADPH → 5-Amino-6-(5-phosphoribitylamino)uracil + NADP+  (cytosol)
   Genes: 887292.3.1025_2_5.peg
   MetaNetX MNXR745

8. pyrimidine phosphatase, EC 3.1.3.-
   5-Amino-6-(5-phosphoribitylamino)uracil + H2O → 4-(1-D-Ribitylamino)-5-aminouracil + phosphate  (cytosol)
   MetaNetX MNXR4352

9. GTP cyclohydrolase II, EC 3.5.4.25
   GTP + 3 H2O → 2,5-Diamino-6-hydroxy-4-(5-phosphoribosylamino)-pyrimidine + Formate + 2 H+ + Diphosphate  (cytosol)
   Genes: 887292.3."1340_6.peg or 887292.3.572".peg
   MetaNetX MNXR2835

10. diaminohydroxyphosphoribosylaminopyrimidine deaminase, EC 3.5.4.26
   2,5-Diamino-6-hydroxy-4-(5-phosphoribosylamino)-pyrimidine + H2O + H+ → 5-Amino-6-(5-phosphoribosylamino)uracil + Ammonium  (cytosol)
   Genes: CCO25_RS03655 and CCO25_RS03655
   MetaNetX MNXR82287

11. GTP diphosphokinase, EC 2.7.6.5
   ATP + GTP → AMP + Guanosine 3-diphosphate 5-triphosphate + H+  (cytosol)
   Genes: CCO25_RS06585
   MetaNetX MNXR69192

Genes: 887292.3.1025_2_5.peg, 887292.3.1340_6.peg, CCO25_RS03655, 887292.3."1025_2_5.peg, 887292.3.1359_4".peg, 887292.3.1210_17_19.peg, 887292.3."1340_6.peg, 887292.3.572".peg, CCO25_RS06585, 887292.3.129_8.peg, 887292.3.1124_10.peg

Subsystem: Vitamin B2 metabolism